A KEGG organism pathway
Organism: Salmonella enterica subsp. enterica serovar Typhi P-stx-12 (Prokaryotes > Bacteria > Enterobacteria > Salmonella)
Genes are placed on KEGG's reference pathway by orthology. The organism may not use every step.
Only part of this genome's gene assignments is listed here.

[Reaction sequence 1]
1. Nitrate => Nitrite. Nitrite + Acceptor + H2O <=> Nitrate + Reduced acceptor (R00798, EC 1.7.99.-). Catalysed by nitrate reductase / nitrite oxidoreductase, alpha subunit: STBHUCCB_15850, STBHUCCB_17790; nitrate reductase / nitrite oxidoreductase, beta subunit: STBHUCCB_15860, STBHUCCB_17780; nitrate reductase gamma subunit: STBHUCCB_17760; nitrate reductase (cytochrome): STBHUCCB_6470. Alternatively: Nitrate + Hydroquinone <=> Nitrite + Quinone + H2O (R09497, EC 1.7.5.1). Catalysed by nitrate reductase / nitrite oxidoreductase, alpha subunit: STBHUCCB_15850, STBHUCCB_17790; nitrate reductase / nitrite oxidoreductase, beta subunit: STBHUCCB_15860, STBHUCCB_17780; nitrate reductase gamma subunit: STBHUCCB_17760. Alternatively: 2 Ferrocytochrome + Nitrate <=> 2 Ferricytochrome + Nitrite + H2O (R03071, EC 1.9.6.1). Catalysed by nitrate reductase (cytochrome): STBHUCCB_6470.
2. Nitrite => Ammonia. Ammonia + 3 NAD+ + 2 H2O <=> Nitrite + 3 NADH + 3 H+ (R00787, EC 1.7.1.15). Catalysed by nitrite reductase (NADH) large subunit: STBHUCCB_42650; nitrite reductase (NADH) small subunit: STBHUCCB_42640. Alternatively: Ammonia + 2 H2O + 6 Ferricytochrome c <=> Nitrite + 6 Ferrocytochrome c + 6 H+ (R05712, EC 1.7.2.2). Catalysed by nitrite reductase (cytochrome c-552): STBHUCCB_44240.

[Further reactions]
- Carbamoyl phosphate => Carbamate. ATP + Carbamate <=> ADP + Carbamoyl phosphate (R01395, EC 2.7.2.2). Catalysed by carbamate kinase: STBHUCCB_24630, STBHUCCB_47550.
- Ammonia => L-Glutamine. ATP + L-Glutamate + Ammonia <=> ADP + Orthophosphate + L-Glutamine (R00253, EC 6.3.1.2). Catalysed by glutamine synthetase: STBHUCCB_38040.
- L-Glutamate <=> Ammonia. L-Glutamate + NAD+ + H2O <=> 2-Oxoglutarate + Ammonia + NADH + H+ (R00243, EC 1.4.1.3). Catalysed by glutamate dehydrogenase (NAD(P)+): STBHUCCB_11610.
- L-Glutamate <=> Ammonia. L-Glutamate + NADP+ + H2O <=> 2-Oxoglutarate + Ammonia + NADPH + H+ (R00248, EC 1.4.1.13, 1.4.1.3, 1.4.1.4). Catalysed by glutamate dehydrogenase (NAD(P)+): STBHUCCB_11610; glutamate dehydrogenase (NADP+): STBHUCCB_12650; glutamate synthase (NADPH) large chain: STBHUCCB_34320; glutamate synthase (NADPH) small chain: STBHUCCB_34330.
- L-Glutamine => L-Glutamate. 2 L-Glutamate + NADP+ <=> L-Glutamine + 2-Oxoglutarate + NADPH + H+ (R00114, EC 1.4.1.13). Catalysed by glutamate synthase (NADPH) large chain: STBHUCCB_34320; glutamate synthase (NADPH) small chain: STBHUCCB_34330.
- CO2 => HCO3-. HCO3- + H+ <=> CO2 + H2O (R10092, EC 4.2.1.1). Catalysed by carbonic anhydrase: STBHUCCB_1960.
- Hydroxylamine => Ammonia. Ammonia + NAD+ + H2O <=> Hydroxylamine + NADH + H+ (R00143, EC 1.7.99.1). Catalysed by hydroxylamine reductase: STBHUCCB_21120.

[Other genes on the map]
- STBHUCCB_15840: Nitrite extrusion protein 2 [K02575]
- STBHUCCB_17800: Nitrite extrusion protein 1 [K02575]

Name of this pathway: Nitrogen metabolism - Salmonella enterica subsp. enterica serovar Typhi P-stx-12
KEGG pathway sex00910
Class: Metabolism > Energy metabolism

[Modules complete in this genome]
- Dissimilatory nitrate reduction, nitrate => ammonia (M00530)
